AGORA2 Streptococcus agalactiae CCUG 49086: Transport, extracellular (part 3 of 3)
Organism: Streptococcus agalactiae CCUG 49086
460 reactions and 129 genes.

302. Sodium Proton Antiporter (H:Na Is 1:1)
   H+ [extracellular space] + Sodium [cytosol] <-> H+ [cytosol] + Sodium [extracellular space]
   Genes: (SAG0078_RS114970 or SAG0078_RS116750) or ((SAG0078_RS116750 or SAG0078_RS114970) and unknown gene)

303. Transport of Ammonium ion, EC 3.2.1.18
   Ammonium [extracellular space] <-> Ammonium [cytosol]

304. Glucuronate transport in via proton symport Nisoldipine (M5) Glucuronide
   H+ [extracellular space] + Nisoldipine (M5) Glucuronide [extracellular space] -> H+ [cytosol] + Nisoldipine (M5) Glucuronide [cytosol]

305. beta-glucuronidase reaction product export Nisoldipine (M5)
   Nisoldipine (M5) [cytosol] -> Nisoldipine (M5) [extracellular space]

306. Glucuronate transport in via proton symport Norverapamil Glucuronide
   H+ [extracellular space] + Norverapamil Glucuronide [extracellular space] -> H+ [cytosol] + Norverapamil Glucuronide [cytosol]

307. beta-glucuronidase reaction product export Norverapamil
   Norverapamil [cytosol] -> Norverapamil [extracellular space]

308. Glucuronate transport in via proton symport N-Hydroxylated Phenacetin Glucuronide
   N-Hydroxylated Phenacetin Glucuronide [extracellular space] + H+ [extracellular space] -> N-Hydroxylated Phenacetin Glucuronide [cytosol] + H+ [cytosol]

309. beta-glucuronidase reaction product export N-Hydroxylated Phenacetin
   N-Hydroxylated Phenacetin [cytosol] -> N-Hydroxylated Phenacetin [extracellular space]

310. O2 transport in via diffusion
   O2 [extracellular space] -> O2 [cytosol]

311. Glucuronate transport in via proton symport O-Desmethylepigalantamine Glucuronide
   H+ [extracellular space] + O-Desmethylepigalantamine Glucuronide [extracellular space] -> H+ [cytosol] + O-Desmethylepigalantamine Glucuronide [cytosol]

312. beta-glucuronidase reaction product export O-Desmethylepigalantamine
   O-Desmethylepigalantamine [cytosol] -> O-Desmethylepigalantamine [extracellular space]

313. Glucuronate transport in via proton symport O-Desmethylgalantamine Glucuronide
   H+ [extracellular space] + O-Desmethylgalantamine Glucuronide [extracellular space] -> H+ [cytosol] + O-Desmethylgalantamine Glucuronide [cytosol]

314. beta-glucuronidase reaction product export O-Desmethylgalantamine
   O-Desmethylgalantamine [cytosol] -> O-Desmethylgalantamine [extracellular space]

315. Glucuronate transport in via proton symport Etravarine Monohydroxylated Glucuronide (M7)
   H+ [extracellular space] + Etravarine Monohydroxylated Glucuronide (M7) [extracellular space] -> H+ [cytosol] + Etravarine Monohydroxylated Glucuronide (M7) [cytosol]

316. beta-glucuronidase reaction product export Etravarine Monohydroxylated (M1  M2  M3)
   Etravarine Monohydroxylated (M1, M2, M3) [cytosol] -> Etravarine Monohydroxylated (M1, M2, M3) [extracellular space]

317. Glucuronate transport in via proton symport Phenobarbital O-Glucuronide
   H+ [extracellular space] + Phenobarbital O-Glucuronide [extracellular space] -> H+ [cytosol] + Phenobarbital O-Glucuronide [cytosol]

318. beta-glucuronidase reaction product export P-Hydroxyphenobarbital
   P-Hydroxyphenobarbital [cytosol] -> P-Hydroxyphenobarbital [extracellular space]

319. L-phenylalanine reversible transport via proton symport
   H+ [extracellular space] + L-phenylalanine [extracellular space] <-> H+ [cytosol] + L-phenylalanine [cytosol]

320. Glucuronate transport in via proton symport 3-(3-Hydroxyphenyl)Propionate Glucuronide
   H+ [extracellular space] + 3-(3-Hydroxyphenyl)Propionate Glucuronide [extracellular space] -> H+ [cytosol] + 3-(3-Hydroxyphenyl)Propionate Glucuronide [cytosol]

321. beta-glucuronidase reaction product export 3-(3-hydroxyphenyl)propionate
   p-hydroxyphenylpropionic acid [cytosol] -> p-hydroxyphenylpropionic acid [extracellular space]

322. Glucuronate transport in via proton symport Phenacetin Glucuronide
   H+ [extracellular space] + Phenacetin Glucuronide [extracellular space] -> H+ [cytosol] + Phenacetin Glucuronide [cytosol]

323. phosphate transport via ABC system, EC 3.6.3.27
   ATP [cytosol] + H2O [cytosol] + phosphate [extracellular space] -> ADP [cytosol] + H+ [cytosol] + 2 phosphate [cytosol]
   Genes: (SAG0078_RS116985 or SAG0078_RS119650) and (SAG0078_RS119645 or SAG0078_RS116980) and (SAG0078_RS119640 or SAG0078_RS116975) and (SAG0078_RS116970 or SAG0078_RS116965 or SAG0078_RS119635)

324. Pantothenate transport via ECF transporter
   ATP [cytosol] + H2O [cytosol] + (R)-Pantothenate [extracellular space] -> ADP [cytosol] + H+ [cytosol] + phosphate [cytosol] + (R)-Pantothenate [cytosol]

325. Glucuronate transport in via proton symport Probenecid Acyl Beta-D-Glucuronide
   H+ [extracellular space] + Probenecid Acyl Beta-D-Glucuronide [extracellular space] -> H+ [cytosol] + Probenecid Acyl Beta-D-Glucuronide [cytosol]

326. beta-glucuronidase reaction product export Probenecid
   Probenecid [cytosol] -> Probenecid [extracellular space]

327. Glucuronate transport in via proton symport Prontosil Glucuronide
   H+ [extracellular space] + Prontosil Glucuronide [extracellular space] -> H+ [cytosol] + Prontosil Glucuronide [cytosol]

328. beta-glucuronidase reaction product export Prontosil
   Prontosil [cytosol] -> Prontosil [extracellular space]

329. Glucuronate transport in via proton symport Propranolol Glucuronide
   H+ [extracellular space] + Propranolol Glucuronide [extracellular space] -> H+ [cytosol] + Propranolol Glucuronide [cytosol]

330. beta-glucuronidase reaction product export Propranolol
   Propranolol [cytosol] -> Propranolol [extracellular space]

331. L-proline transport via ABC system
   ATP [cytosol] + H2O [cytosol] + L-proline [extracellular space] -> ADP [cytosol] + H+ [cytosol] + phosphate [cytosol] + L-proline [cytosol]
   Genes: SAG0078_RS111535 or SAG0078_RS0111040

332. Glucuronate transport in via proton symport Paroxetine Mii Glucuronide
   H+ [extracellular space] + Paroxetine Mii Glucuronide [extracellular space] -> H+ [cytosol] + Paroxetine Mii Glucuronide [cytosol]

333. beta-glucuronidase reaction product export Paroxetine Mii
   Paroxetine Mii [cytosol] -> Paroxetine Mii [extracellular space]

334. Glucuronate transport in via proton symport Paroxetine Mi Glucuronide
   H+ [extracellular space] + Paroxetine Mi Glucuronide [extracellular space] -> H+ [cytosol] + Paroxetine Mi Glucuronide [cytosol]

335. beta-glucuronidase reaction product export Paroxetine Mi
   Paroxetine Mi [cytosol] -> Paroxetine Mi [extracellular space]

336. Putrescine-ABC transport, EC 3.6.3.31
   ATP [cytosol] + H2O [cytosol] + Putrescine [extracellular space] -> ADP [cytosol] + H+ [cytosol] + phosphate [cytosol] + Putrescine [cytosol]
   Genes: SAG0078_RS117490 and SAG0078_RS117500 and SAG0078_RS117495 and unknown gene and SAG0078_RS117485 and unknown genes

337. Glucuronate transport in via proton symport pitavastatin-glucuronide
   H+ [extracellular space] + pitavastatin-glucuronide [extracellular space] -> H+ [cytosol] + pitavastatin-glucuronide [cytosol]

338. beta-glucuronidase reaction product export pitavastatin
   pitavastatin [cytosol] -> pitavastatin [extracellular space]

339. Glucuronate transport in via proton symport pravastatin glucuronide
   H+ [extracellular space] + pravastatin glucuronide [extracellular space] -> H+ [cytosol] + pravastatin glucuronide [cytosol]

340. beta-glucuronidase reaction product export pravastatin
   pravastatin [cytosol] -> pravastatin [extracellular space]

341. Ubiquinone-8 uptake via ABC transporter
   ATP [cytosol] + H2O [cytosol] + Ubiquinone-8 [extracellular space] -> ADP [cytosol] + H+ [cytosol] + phosphate [cytosol] + Ubiquinone-8 [cytosol]

342. Glucuronate transport in via proton symport Lactam N-Glucuronide Of R406
   H+ [extracellular space] + Lactam N-Glucuronide Of R406 [extracellular space] -> H+ [cytosol] + Lactam N-Glucuronide Of R406 [cytosol]

343. beta-glucuronidase reaction product export R406
   R406 [cytosol] -> R406 [extracellular space]

344. Glucuronate transport in via proton symport Glucuronide R529
   H+ [extracellular space] + Glucuronide R529 [extracellular space] -> H+ [cytosol] + Glucuronide R529 [cytosol]

345. beta-glucuronidase reaction product export R529
   R529 [cytosol] -> R529 [extracellular space]

346. beta-glucuronidase reaction product export regorafenib
   Regorafenib [cytosol] -> Regorafenib [extracellular space]

347. Glucuronate transport in via proton symport Repaglinide Acyl-Beta-D-Glucuronide
   H+ [extracellular space] + Repaglinide Acyl-Beta-D-Glucuronide [extracellular space] -> H+ [cytosol] + Repaglinide Acyl-Beta-D-Glucuronide [cytosol]

348. beta-glucuronidase reaction product export Repaglinide
   Repaglinide [cytosol] -> Repaglinide [extracellular space]

349. riboflavin transport in via proton symport reversible
   H+ [extracellular space] + Riboflavin [extracellular space] <-> H+ [cytosol] + Riboflavin [cytosol]
   Genes: SAG0078_RS113590

350. Glucuronate transport in via proton symport SKF 104557 Carbamyl Glucuronide
   H+ [extracellular space] + SKF 104557 Carbamyl Glucuronide [extracellular space] -> H+ [cytosol] + SKF 104557 Carbamyl Glucuronide [cytosol]

351. beta-glucuronidase reaction product export SKF 104557  (N-Despropyl Ropinirole)
   SKF 104557 (N-Despropyl Ropinirole) [cytosol] -> SKF 104557 (N-Despropyl Ropinirole) [extracellular space]

352. Glucuronate transport in via proton symport SKF 96990 Glucuronide
   H+ [extracellular space] + SKF 96990 Glucuronide [extracellular space] -> H+ [cytosol] + SKF 96990 Glucuronide [cytosol]

353. beta-glucuronidase reaction product export SKF 96990
   SKF 96990 [cytosol] -> SKF 96990 [extracellular space]

354. Glucuronate transport in via proton symport SKF 89124 Glucuronide
   H+ [extracellular space] + SKF 89124 Glucuronide [extracellular space] -> H+ [cytosol] + SKF 89124 Glucuronide [cytosol]

355. beta-glucuronidase reaction product export Hydroxy Ropinirole
   Hydroxy Ropinirole [cytosol] -> Hydroxy Ropinirole [extracellular space]

356. Glucuronate transport in via proton symport rosuvastatin-glucuronide
   H+ [extracellular space] + rosuvastatin-glucuronide [extracellular space] -> H+ [cytosol] + rosuvastatin-glucuronide [cytosol]

357. beta-glucuronidase reaction product export rosuvastatin
   rosuvastatin [cytosol] -> rosuvastatin [extracellular space]

358. Glucuronate transport in via proton symport R-6-Hydroxywarfarin Glucuronate
   R-6-Hydroxywarfarin Glucuronate [extracellular space] + H+ [extracellular space] -> R-6-Hydroxywarfarin Glucuronate [cytosol] + H+ [cytosol]

359. beta-glucuronidase reaction product export R-6-Hydroxywarfarin
   R-6-Hydroxywarfarin [cytosol] -> R-6-Hydroxywarfarin [extracellular space]

360. Glucuronate transport in via proton symport R-7-Hydroxy Warfarin Glucuronate
   R-7-Hydroxy Warfarin Glucuronate [extracellular space] + H+ [extracellular space] -> R-7-Hydroxy Warfarin Glucuronate [cytosol] + H+ [cytosol]

361. beta-glucuronidase reaction product export R-7-Hydroxywarfarin
   R-7-Hydroxywarfarin [cytosol] -> R-7-Hydroxywarfarin [extracellular space]

362. Glucuronate transport in via proton symport R-8-Hydroxywarfarin Glucuronate
   R-8-Hydroxywarfarin Glucuronate [extracellular space] + H+ [extracellular space] -> R-8-Hydroxywarfarin Glucuronate [cytosol] + H+ [cytosol]

363. beta-glucuronidase reaction product export R-8-Hydroxywarfarin
   R-8-Hydroxywarfarin [cytosol] -> R-8-Hydroxywarfarin [extracellular space]

364. salicin transport via PEP:Pyr PTS
   Phosphoenolpyruvate [cytosol] + Salicin [extracellular space] -> Pyruvate [cytosol] + Salicin 6-phosphate [cytosol]
   Genes: SAG0078_RS115830 and SAG0078_RS115830 and SAG0078_RS115675 and SAG0078_RS115830 and unknown gene

365. D sorbitol transport via PEPPyr PTS
   Phosphoenolpyruvate [cytosol] + D-glucitol [extracellular space] -> Pyruvate [cytosol] + D-Sorbitol 6-phosphate [cytosol]
   Genes: unknown genes and SAG0078_RS115675

366. beta-glucuronidase reaction product export Sb-611855 (Intermediate Of M3)
   Sb-611855 (Intermediate Of M3) [cytosol] -> Sb-611855 (Intermediate Of M3) [extracellular space]

367. beta-glucuronidase reaction product export Sb_Y (Intermediate Of M4)
   Sb_Y (Intermediate Of M4) [cytosol] -> Sb_Y (Intermediate Of M4) [extracellular space]

368. Glucuronate transport in via proton symport SCH 488128
   H+ [extracellular space] + SCH 488128 [extracellular space] -> H+ [cytosol] + SCH 488128 [cytosol]

369. Glucuronate transport in via proton symport SCH 57871 Glucuronide
   H+ [extracellular space] + SCH 57871 Glucuronide [extracellular space] -> H+ [cytosol] + SCH 57871 Glucuronide [cytosol]

370. beta-glucuronidase reaction product export SCH 57871
   SCH 57871 [cytosol] -> SCH 57871 [extracellular space]

371. L-serine reversible transport via proton symport
   H+ [extracellular space] + L-serine [extracellular space] <-> H+ [cytosol] + L-serine [cytosol]

372. Glucuronate transport in via proton symport Nw 1689 Acyl Glucuronide
   H+ [extracellular space] + Nw 1689 Acyl Glucuronide [extracellular space] -> H+ [cytosol] + Nw 1689 Acyl Glucuronide [cytosol]

373. beta-glucuronidase reaction product export Nw 1689 (N-Dealkylated Safinamide)
   Nw 1689 (N-Dealkylated Safinamide) [cytosol] -> Nw 1689 (N-Dealkylated Safinamide) [extracellular space]

374. Glucuronate transport in via proton symport Sulfathiazole Glucuronide
   H+ [extracellular space] + Sulfathiazole Glucuronide [extracellular space] -> H+ [cytosol] + Sulfathiazole Glucuronide [cytosol]

375. beta-glucuronidase reaction product export Sulfathiazole
   Sulfathiazole [cytosol] -> Sulfathiazole [extracellular space]

376. Glucuronate transport in via proton symport simvastatin-acyl-glucuronide
   H+ [extracellular space] + simvastatin-acyl-glucuronide [extracellular space] -> H+ [cytosol] + simvastatin-acyl-glucuronide [cytosol]

377. Glucuronate transport in via proton symport 2-Sulfamoylacetylphenol Glucuronide
   H+ [extracellular space] + 2-Sulfamoylacetylphenol Glucuronide [extracellular space] -> H+ [cytosol] + 2-Sulfamoylacetylphenol Glucuronide [cytosol]

378. beta-glucuronidase reaction product export 2-Sulfamoylacetylphenol
   2-Sulfamoylacetylphenol [cytosol] -> 2-Sulfamoylacetylphenol [extracellular space]

379. beta-glucuronidase reaction product export simvastatin dihydroxy acid form
   simvastatin dihydroxy acid form [cytosol] -> simvastatin dihydroxy acid form [extracellular space]

380. Glucuronate transport in via proton symport SN38 glucuronide
   H+ [extracellular space] + SN38 glucuronide [extracellular space] -> H+ [cytosol] + SN38 glucuronide [cytosol]

381. beta-glucuronidase reaction product export SN-38 (active metabolite of irinotecan)
   SN-38 [cytosol] -> SN-38 [extracellular space]

382. sulfate transport in via proton symport
   H+ [extracellular space] + sulfate [extracellular space] <-> H+ [cytosol] + sulfate [cytosol]

383. spermidine transport via ABC system, EC 3.6.3.31
   ATP [cytosol] + H2O [cytosol] + Spermidine [extracellular space] -> ADP [cytosol] + H+ [cytosol] + phosphate [cytosol] + Spermidine [cytosol]
   Genes: unknown gene and SAG0078_RS117495 and unknown genes and SAG0078_RS117485 and SAG0078_RS117490 and SAG0078_RS117500

384. Glucuronate transport in via proton symport Sulfinpyrazone Glucuronide
   H+ [extracellular space] + Sulfinpyrazone Glucuronide [extracellular space] -> H+ [cytosol] + Sulfinpyrazone Glucuronide [cytosol]

385. Glucuronate transport in via proton symport Sulfinpyrazone Sulfone Glucuronide
   H+ [extracellular space] + Sulfinpyrazone Sulfone Glucuronide [extracellular space] -> H+ [cytosol] + Sulfinpyrazone Sulfone Glucuronide [cytosol]

386. beta-glucuronidase reaction product export Sulfinpyrazone Sulfone
   Sulfinpyrazone Sulfone [cytosol] -> Sulfinpyrazone Sulfone [extracellular space]

387. beta-glucuronidase reaction product export Sulfinpyrazone
   Sulfinpyrazone [cytosol] -> Sulfinpyrazone [extracellular space]

388. Glucuronate transport in via proton symport Sitagliptin M3 (Ether Glucuronide Conjugate Of A Hydroxylated Derivative)
   H+ [extracellular space] + Sitagliptin M3 (Ether Glucuronide Conjugate Of A Hydroxylated Derivative) [extracellular space] -> H+ [cytosol] + Sitagliptin M3 (Ether Glucuronide Conjugate Of A Hydroxylated Derivative) [cytosol]

389. Glucuronate transport in via proton symport Sitagliptin M4 (N-Carbomyl Glucuronide Conjugate)
   H+ [extracellular space] + Sitagliptin M4 (N-Carbomyl Glucuronide Conjugate) [extracellular space] -> H+ [cytosol] + Sitagliptin M4 (N-Carbomyl Glucuronide Conjugate) [cytosol]

390. beta-glucuronidase reaction product export Sitagliptin
   Sitagliptin [cytosol] -> Sitagliptin [extracellular space]

391. Succinate transport via diffusion
   Succinate [cytosol] <-> Succinate [extracellular space]

392. sucrose transport via PEP:Pyr PTS, EC 2.7.1.69
   Phosphoenolpyruvate [cytosol] + Sucrose [extracellular space] -> Pyruvate [cytosol] + Sucrose 6-phosphate [cytosol]
   Genes: SAG0078_RS114200 and unknown gene and SAG0078_RS114200 and SAG0078_RS115675

393. Glucuronate transport in via proton symport S-4-Hydroxywarfarin Glucuronate
   S-4-Hydroxywarfarin Glucuronate [extracellular space] + H+ [extracellular space] -> S-4-Hydroxywarfarin Glucuronate [cytosol] + H+ [cytosol]

394. beta-glucuronidase reaction product export S-4-Hydroxywarfarin
   S-4-Hydroxywarfarin [cytosol] -> S-4-Hydroxywarfarin [extracellular space]

395. Glucuronate transport in via proton symport S-6-Hydroxywarfarin Glucuronate
   S-6-Hydroxywarfarin Glucuronate [extracellular space] + H+ [extracellular space] -> S-6-Hydroxywarfarin Glucuronate [cytosol] + H+ [cytosol]

396. beta-glucuronidase reaction product export S-6-Hydroxywarfarin
   S-6-Hydroxywarfarin [cytosol] -> S-6-Hydroxywarfarin [extracellular space]

397. Glucuronate transport in via proton symport N-(2-Methyl-3-Chlorophenyl)-Anthranilic Acid
   H+ [extracellular space] + N-(2-Methyl-3-Chlorophenyl)-Anthranilic Acid [extracellular space] -> H+ [cytosol] + N-(2-Methyl-3-Chlorophenyl)-Anthranilic Acid [cytosol]

398. Glucuronate transport in via proton symport Troglitazone Glucuronide
   H+ [extracellular space] + Troglitazone Glucuronide [extracellular space] -> H+ [cytosol] + Troglitazone Glucuronide [cytosol]

399. beta-glucuronidase reaction product export Troglitazone
   Troglitazone [cytosol] -> Troglitazone [extracellular space]

400. thiamine transport via ABC system
   ATP [cytosol] + H2O [cytosol] + Thiamin [extracellular space] -> ADP [cytosol] + H+ [cytosol] + phosphate [cytosol] + Thiamin [cytosol]
   Genes: 1105270.3.1146.peg

401. L-threonine reversible transport via proton symport
   H+ [extracellular space] + L-threonine [extracellular space] <-> H+ [cytosol] + L-threonine [cytosol]

402. beta-glucuronidase reaction product export thiomethyl-sulphoxide-conjugate-acetaminophen
   thiomethyl-sulphoxide-conjugate-acetaminophen [cytosol] -> thiomethyl-sulphoxide-conjugate-acetaminophen [extracellular space]

403. beta-glucuronidase reaction product export Tolfenamic Acid 1A
   Tolfenamic Acid 1A [cytosol] -> Tolfenamic Acid 1A [extracellular space]

404. beta-glucuronidase reaction product export Tolfenamic Acid 1B
   Tolfenamic Acid 1B [cytosol] -> Tolfenamic Acid 1B [extracellular space]

405. beta-glucuronidase reaction product export Tolfenamic Acid 1X
   Tolfenamic Acid 1X [cytosol] -> Tolfenamic Acid 1X [extracellular space]

406. beta-glucuronidase reaction product export Tolfenamic Acid 2A
   Tolfenamic Acid 2A [cytosol] -> Tolfenamic Acid 2A [extracellular space]

407. beta-glucuronidase reaction product export Tolfenamic Acid 2
   Tolfenamic Acid 2 [cytosol] -> Tolfenamic Acid 2 [extracellular space]

408. beta-glucuronidase reaction product export Tolfenamic Acid 3
   Tolfenamic Acid 3 [cytosol] -> Tolfenamic Acid 3 [extracellular space]

409. beta-glucuronidase reaction product export Tolfenamic Acid 4
   Tolfenamic Acid 4 [cytosol] -> Tolfenamic Acid 4 [extracellular space]

410. Glucuronate transport in via proton symport N-(2-Hydroxymethyl-3-Chlorophenyl)-Anthranilic Acid
   H+ [extracellular space] + N-(2-Hydroxymethyl-3-Chlorophenyl)-Anthranilic Acid [extracellular space] -> H+ [cytosol] + N-(2-Hydroxymethyl-3-Chlorophenyl)-Anthranilic Acid [cytosol]

411. Glucuronate transport in via proton symport N-(2-Hydroxymethyl-3-Chloro-4-Hydroxyphenyl)-Anthranilic Acid
   H+ [extracellular space] + N-(2-Hydroxymethyl-3-Chloro-4-Hydroxyphenyl)-Anthranilic Acid [extracellular space] -> H+ [cytosol] + N-(2-Hydroxymethyl-3-Chloro-4-Hydroxyphenyl)-Anthranilic Acid [cytosol]

412. Glucuronate transport in via proton symport N-(2-Formyl-3-Chlorophenyl) Anthranilic Acid
   H+ [extracellular space] + N-(2-Formyl-3-Chlorophenyl) Anthranilic Acid [extracellular space] -> H+ [cytosol] + N-(2-Formyl-3-Chlorophenyl) Anthranilic Acid [cytosol]

413. Glucuronate transport in via proton symport Tolfenamic Acid M4A
   H+ [extracellular space] + Tolfenamic Acid M4A [extracellular space] -> H+ [cytosol] + Tolfenamic Acid M4A [cytosol]

414. Glucuronate transport in via proton symport N-(2-Methyl-3- Chloro-4-Hydroxyphenyl)-Anthranilic Acid
   H+ [extracellular space] + N-(2-Methyl-3- Chloro-4-Hydroxyphenyl)-Anthranilic Acid [extracellular space] -> H+ [cytosol] + N-(2-Methyl-3- Chloro-4-Hydroxyphenyl)-Anthranilic Acid [cytosol]

415. Glucuronate transport in via proton symport Tolfenamic Acid M5A
   H+ [extracellular space] + Tolfenamic Acid M5A [extracellular space] -> H+ [cytosol] + Tolfenamic Acid M5A [cytosol]

416. Glucuronate transport in via proton symport Tolfenamic Acid M5B
   H+ [extracellular space] + Tolfenamic Acid M5B [extracellular space] -> H+ [cytosol] + Tolfenamic Acid M5B [cytosol]

417. Glucuronate transport in via proton symport N-(2-Carboxy-3-Chlorophenyl)-Anthranilic Acid
   H+ [extracellular space] + N-(2-Carboxy-3-Chlorophenyl)-Anthranilic Acid [extracellular space] -> H+ [cytosol] + N-(2-Carboxy-3-Chlorophenyl)-Anthranilic Acid [cytosol]

418. Glucuronate transport in via proton symport N-(2-Methyl-3-Chloro-4-Metoxyphenyl)-Anthranilic Acid
   H+ [extracellular space] + N-(2-Methyl-3-Chloro-4-Metoxyphenyl)-Anthranilic Acid [extracellular space] -> H+ [cytosol] + N-(2-Methyl-3-Chloro-4-Metoxyphenyl)-Anthranilic Acid [cytosol]

419. beta-glucuronidase reaction product export Tolfenamic Acid
   Tolfenamic Acid [cytosol] -> Tolfenamic Acid [extracellular space]

420. Glucuronate transport in via proton symport Telmisartan Glucuronide
   H+ [extracellular space] + Telmisartan Glucuronide [extracellular space] -> H+ [cytosol] + Telmisartan Glucuronide [cytosol]

421. beta-glucuronidase reaction product export Telmisartan
   Telmisartan [cytosol] -> Telmisartan [extracellular space]

422. beta-glucuronidase reaction product export thiomethyl-conjugate-acetaminophen
   thiomethyl-conjugate-acetaminophen [cytosol] -> thiomethyl-conjugate-acetaminophen [extracellular space]

423. Glucuronate transport in via proton symport Tolcapone N-Acetyl Amino Glucuronide
   H+ [extracellular space] + Tolcapone N-Acetyl Amino Glucuronide [extracellular space] -> H+ [cytosol] + Tolcapone N-Acetyl Amino Glucuronide [cytosol]

424. beta-glucuronidase reaction product export Tolcapone N-Acetyl Amino Metabolite
   Tolcapone N-Acetyl Amino Metabolite [cytosol] -> Tolcapone N-Acetyl Amino Metabolite [extracellular space]

425. Glucuronate transport in via proton symport Tolcapone Amine Glucuronide
   H+ [extracellular space] + Tolcapone Amine Glucuronide [extracellular space] -> H+ [cytosol] + Tolcapone Amine Glucuronide [cytosol]

426. beta-glucuronidase reaction product export Tolcapone Amine Derivative
   Tolcapone Amine Derivative [cytosol] -> Tolcapone Amine Derivative [extracellular space]

427. Glucuronate transport in via proton symport Tolcapone 3-Beta-D-Glucuronide
   H+ [extracellular space] + Tolcapone 3-Beta-D-Glucuronide [extracellular space] -> H+ [cytosol] + Tolcapone 3-Beta-D-Glucuronide [cytosol]

428. beta-glucuronidase reaction product export Tolcapone?è
   Tolcapone [cytosol] -> Tolcapone [extracellular space]

429. beta-glucuronidase reaction product export Tempol Hydroxylamine
   Tempol Hydroxylamine [cytosol] -> Tempol Hydroxylamine [extracellular space]

430. Glucuronate transport in via proton symport Tempol 1-O-Glucuronide And 4-O-Glucoside
   H+ [extracellular space] + Tempol 1-O-Glucuronide And 4-O-Glucoside [extracellular space] -> H+ [cytosol] + Tempol 1-O-Glucuronide And 4-O-Glucoside [cytosol]

431. Glucuronate transport in via proton symport Tempol 4-O-Glucuronide
   H+ [extracellular space] + Tempol 4-O-Glucuronide [extracellular space] -> H+ [cytosol] + Tempol 4-O-Glucuronide [cytosol]

432. beta-glucuronidase reaction product export Tempol 4-O-Glucoside
   Tempol 4-O-Glucoside [cytosol] -> Tempol 4-O-Glucoside [extracellular space]

433. trehalose transport via PEP:Pyr PTS, EC 2.7.1.69
   Phosphoenolpyruvate [cytosol] + Trehalose [extracellular space] -> Pyruvate [cytosol] + alpha,alpha-Trehalose 6-phosphate [cytosol]
   Genes: SAG0078_RS117995 and SAG0078_RS115675 and SAG0078_RS117995 and unknown gene

434. L-tryptophan reversible transport via proton symport
   H+ [extracellular space] + L-tryptophan [extracellular space] <-> H+ [cytosol] + L-tryptophan [cytosol]

435. Glucuronate transport in via proton symport thiomethyl-sulphoxide-acetaminophen-glucuronide
   H+ [extracellular space] + thiomethyl-sulphoxide-acetaminophen-glucuronide [extracellular space] -> H+ [cytosol] + thiomethyl-sulphoxide-acetaminophen-glucuronide [cytosol]

436. L-tyrosine reversible transport via proton symport
   H+ [extracellular space] + L-tyrosine [extracellular space] <-> H+ [cytosol] + L-tyrosine [cytosol]

437. uracil transport in via proton symport
   H+ [extracellular space] + uracil [extracellular space] -> H+ [cytosol] + uracil [cytosol]
   Genes: WP_000174081.1 or SAG0078_RS117645

438. L-valine transport via ABC system
   ATP [cytosol] + H2O [cytosol] + L-valine [extracellular space] -> ADP [cytosol] + H+ [cytosol] + phosphate [cytosol] + L-valine [cytosol]
   Genes: 1105270.3.1347_24.peg or 1105270.3.1348_25.peg or 1105270.3.1349_26.peg or 1105270.3.1350_23.peg or 1105270.3.1351_22.peg

439. L-valine reversible transport via proton symport
   H+ [extracellular space] + L-valine [extracellular space] <-> H+ [cytosol] + L-valine [cytosol]
   Genes: SAG0078_RS119910 or SAG0078_RS114475

440. L-Valine Transport in via Sodium Symport
   Sodium [extracellular space] + L-valine [extracellular space] -> Sodium [cytosol] + L-valine [cytosol]
   Genes: 1105270.3.1402_27.peg

441. xanthine transport in via proton symport
   H+ [extracellular space] + Xanthine [extracellular space] -> H+ [cytosol] + Xanthine [cytosol]
   Genes: 1105270.3.802.peg

442. Major Facilitator(MFS) TCDB:2.A.1.14.6
   Chloride [extracellular space] <-> Chloride [cytosol]
   Genes: SAG0078_RS120175 or SAG0078_RS120005

443. Transport of 1,4-Dihydroxy-2-naphthoate, hypothetical reaction
   1,4-Dihydroxy-2-naphthoate [extracellular space] <-> 1,4-Dihydroxy-2-naphthoate [cytosol]

444. cadmium transport out via antiport, reversible
   Cadmium [cytosol] + H+ [extracellular space] + potassium [extracellular space] <-> Cadmium [extracellular space] + H+ [cytosol] + potassium [cytosol]
   Genes: SAG0078_RS120800

445. potassium transport via uniport reversible (facilitated diffusion)
   potassium [extracellular space] <-> potassium [cytosol]

446. potassium proton antiporter irreversible
   H+ [extracellular space] + potassium [cytosol] -> H+ [cytosol] + potassium [extracellular space]
   Genes: (SAG0078_RS114690 or SAG0078_RS114505) or (SAG0078_RS114500 or SAG0078_RS114695)

447. Zinc transport out via antiport
   H+ [extracellular space] + potassium [extracellular space] + Zinc [cytosol] <-> H+ [cytosol] + potassium [cytosol] + Zinc [extracellular space]
   Genes: SAG0078_RS120800

448. zinc transport via ABC system, EC 3.6.3.5
   ATP [cytosol] + H2O [cytosol] + Zinc [extracellular space] -> ADP [cytosol] + H+ [cytosol] + phosphate [cytosol] + Zinc [cytosol]
   Genes: unknown gene and SAG0078_RS118140 and SAG0078_RS118145

449. Copper transport via ABC system, EC 3.6.3.4
   ATP [cytosol] + Cu2+ [extracellular space] + H2O [cytosol] -> ADP [cytosol] + Cu2+ [cytosol] + H+ [cytosol] + phosphate [cytosol]
   Genes: SAG0078_RS112650

450. Copper export via ATPase, EC 3.6.3, 3.6.3.4
   ATP [cytosol] + Cu2+ [cytosol] + H2O [cytosol] -> ADP [cytosol] + Cu2+ [extracellular space] + H+ [cytosol] + phosphate [cytosol]
   Genes: SAG0078_RS112650

451. Glucuronate transport in via proton symport Hesperetin 3-O-Glucuronide (Aglycone Of Hesperidin)
   H+ [extracellular space] + Hesperetin 3-O-Glucuronide (Aglycone Of Hesperidin) [extracellular space] -> H+ [cytosol] + Hesperetin 3-O-Glucuronide (Aglycone Of Hesperidin) [cytosol]

452. beta-glucuronidase reaction product export Hesperetin 3-O-Glucuronide (Aglycone Of Hesperidin)
   Hesperetin 3-O-Glucuronide (Aglycone Of Hesperidin) [cytosol] -> Hesperetin 3-O-Glucuronide (Aglycone Of Hesperidin) [extracellular space]

453. Glucuronate transport in via proton symport Hesperetin 7-O-Glucuronide (Aglycone Of Hesperidin)
   H+ [extracellular space] + Hesperetin 7-O-Glucuronide (Aglycone Of Hesperidin) [extracellular space] -> H+ [cytosol] + Hesperetin 7-O-Glucuronide (Aglycone Of Hesperidin) [cytosol]

454. beta-glucuronidase reaction product export Hesperetin 7-O-Glucuronide (Aglycone Of Hesperidin)
   Hesperetin 7-O-Glucuronide (Aglycone Of Hesperidin) [cytosol] -> Hesperetin 7-O-Glucuronide (Aglycone Of Hesperidin) [extracellular space]

455. magnesium transport via ABC system, EC 3.6.3.2
   ATP [cytosol] + H2O [cytosol] + magnesium [extracellular space] -> ADP [cytosol] + H+ [cytosol] + magnesium [cytosol] + phosphate [cytosol]

456. magnesium transport in/out via permease (no H+)
   magnesium [cytosol] <-> magnesium [extracellular space]
   Genes: (QOR44_RS04195 [WP_000634649.1] or WP_000812120.1) or (SAG0078_RS0110945 or SAG0078_RS114125 or SAG0078_RS119210)

457. D-ribose transport out via ABC system
   ATP [cytosol] + H2O [cytosol] + D-ribose [cytosol] -> ADP [cytosol] + H+ [cytosol] + phosphate [cytosol] + D-ribose [extracellular space]
   Genes: SAG0078_RS120870 and SAG0078_RS120860 and SAG0078_RS120865 and SAG0078_RS120855

458. D-ribose transport via ABC system, EC 3.6.3.17
   ATP [cytosol] + H2O [cytosol] + D-ribose [extracellular space] -> ADP [cytosol] + H+ [cytosol] + phosphate [cytosol] + D-ribose [cytosol]
   Genes: SAG0078_RS120870 and SAG0078_RS120865 and SAG0078_RS120855 and SAG0078_RS120860

459. Glucuronate transport in via proton symport N-(2-Methyl-3-Chloro-5-Hydroxyphenyl)-Anthranilic Acid
   H+ [extracellular space] + N-(2-Methyl-3-Chloro-5-Hydroxyphenyl)-Anthranilic Acid [extracellular space] -> H+ [cytosol] + N-(2-Methyl-3-Chloro-5-Hydroxyphenyl)-Anthranilic Acid [cytosol]

460. beta-glucuronidase reaction product export N-(2-Methyl-3-Chloro-5-Hydroxyphenyl)-Anthranilic Acid
   N-(2-Methyl-3-Chloro-5-Hydroxyphenyl)-Anthranilic Acid [cytosol] -> N-(2-Methyl-3-Chloro-5-Hydroxyphenyl)-Anthranilic Acid [extracellular space]